Result_M_barkeri_iMG746 (ankueken/SCC): Methionine Metabolism
Organism: an organism or community that the file does not name
8 reactions and 8 genes.

1. adenosylhomocysteinase
   S-Adenosyl-L-homocysteine + H2O => Adenosine + L-Homocysteine  (cytosol)
   Genes: Mbar_A3251

2. adenosylhomocysteinase
   Adenosine + L-Homocysteine => S-Adenosyl-L-homocysteine + H2O  (cytosol)
   Genes: Mbar_A3251

3. methionine synthase, EC 2.1.1.13
   5-Methyltetrahydrofolate + L-Homocysteine => L-Methionine + 5-6-7-8-Tetrahydrofolate  (cytosol)
   Genes: Mbar_A1022 or Mbar_A1023

4. methionine adenosyltransferase, EC 2.5.1.6
   ATP + H2O + L-Methionine => S-Adenosyl-L-methionine + Phosphate + Diphosphate  (cytosol)
   Genes: Mbar_A1313 or Mbar_A1862

5. methionine g lyase, EC 4.4.1.11
   H2O + L-Methionine => 2-Oxobutanoate + Methanethiol + Ammonium  (cytosol)
   Genes: Mbar_A3023

6. O acetylhomoserine thiol lyase, EC 2.5.1.49
   O-Acetyl-L-homoserine + Hydrogen-sulfide => Acetate + H + L-Homocysteine  (cytosol)
   Genes: Mbar_A2427

7. homoserine O trans acetylase, EC 2.3.1.31
   Acetyl-CoA + L-Homoserine => O-Acetyl-L-homoserine + Coenzyme-A  (cytosol)
   Genes: Mbar_A2428

8. homoserine O trans acetylase, EC 2.3.1.31
   O-Acetyl-L-homoserine + Coenzyme-A => Acetyl-CoA + L-Homoserine  (cytosol)
   Genes: Mbar_A2428

Genes: Mbar_A3251, Mbar_A2427, Mbar_A2428, Mbar_A1313, Mbar_A1862, Mbar_A3023, Mbar_A1022, Mbar_A1023